Peptidoglycan biosynthesis in an organism or community that the file does not name
Subsystem of bin89.mdl (vicru93/Community-scale-metabolic-modelling-in-AD), a genome-scale metabolic model of an organism or community that the file does not name. It holds 8 reactions and 15 genes.
The model file names no subsystems; reactions are grouped by the subsystem or pathway that their identifiers have in BiGG, VMH, KEGG or MetaCyc, so a group may be only a fragment of its pathway.

- ATP + Ala-Ala + UDP-N-acetylmuramoyl-L-alanyl-gamma-D-glutamyl-L-lysine -> ADP + Phosphate + H+ + UDPMurAc(oyl-L-Ala-D-gamma-Glu-L-Lys-D-Ala-D-Ala) in the cytosol. UDP-N-acetylmuramoyl-L-alanyl-D-glutamyl-L-lysine:alanyl-D-alanine (EC 6.3.2.10), encoded by bin89.fa_assembly.RAST.CDS.985 and bin89.fa_assembly.RAST.CDS.1848 and bin89.fa_assembly.RAST.CDS.1848_mRNA. Rhea 16086; KEGG R04573.
- Undecaprenylphosphate + UDPMurAc(oyl-L-Ala-D-gamma-Glu-L-Lys-D-Ala-D-Ala) <-> UMP + MurAc(oyl-L-Ala-D-gamma-Glu-L-Lys-D-Ala-D-Ala)-diphospho- undecaprenol in the cytosol. UDPMurAc(oyl-L-Ala-D-gamma-Glu-L-Lys-D-Ala-D-Ala):undecaprenyl-phosphate phospho-N-acetylmuramoyl-pentapeptide-transferase (EC 2.7.8.13), encoded by bin89.fa_assembly.RAST.CDS.638 and bin89.fa_assembly.RAST.CDS.638_mRNA. KEGG R05629; MetaNetX MNXR109724, MNXR132731.
- Undecaprenylphosphate + UDP-N-acetylmuramoyl-L-alanyl-D-glutamyl-6-carboxy-L-lysyl-D-alanyl- D-alanine <-> UMP + Undecaprenyl-diphospho-N-acetylmuramoyl-L-alanyl-D-glutamyl-meso-2-6-diaminopimeloyl-D-alanyl-D-alanine in the cytosol. UDP-N-acetylmuramoyl-L-alanyl-gamma-D-glutamyl-meso-2,6-diaminopimeloyl-D-alanyl-D-alanine:undecaprenyl-phosphate phospho-N-acetylmuramoyl-pentapeptide-transferase (EC 2.7.8.13), encoded by bin89.fa_assembly.RAST.CDS.638 and bin89.fa_assembly.RAST.CDS.638_mRNA. Rhea 28387, 28389; KEGG R05630; MetaNetX MNXR139385, MNXR142080.
- UDP-N-acetylglucosamine + Undecaprenyl-diphospho-N-acetylmuramoyl-L-alanyl-D-glutamyl-meso-2-6-diaminopimeloyl-D-alanyl-D-alanine <-> UDP + Undecaprenyl-diphospho-N-acetylmuramoyl--N-acetylglucosamine-L-ala-D-glu-meso-2-6-diaminopimeloyl-D-ala-D-ala in the cytosol. UDP-N-acetyl-D-glucosamine:undecaprenyl-diphospho-N-acetylmuramoyl-L-alanyl-gamma-D-glutamyl-meso-2,6-diaminopimeloyl-D-alanyl-D-alanine 4-beta-N-acetylglucosaminlytransferase (EC 2.4.1.227), encoded by bin89.fa_assembly.RAST.CDS.3181_mRNA and bin89.fa_assembly.RAST.CDS.3181 and bin89.fa_assembly.RAST.CDS.635 and bin89.fa_assembly.RAST.CDS.635_mRNA. Rhea 31230; KEGG R05032; MetaNetX MNXR139325, MNXR105037.
- ATP + NH3 + Undecaprenyl-diphospho-N-acetylmuramoyl--N-acetylglucosamine-L-ala-D-glu-meso-2-6-diaminopimeloyl-D-ala-D-ala -> ADP + Phosphate + H+ + Undecaprenyl-diphospho-N-acetylmuramoyl-(N-acetylglucosamine)-L-alanyl-D-glutaminyl-meso-2,6-diaminopimeloyl-D-alanyl-D-alanine in the cytosol. Undecaprenyl-diphospho-N-acetylmuramoyl-(N-acetylglucosamine)- (EC 6.3.1.2), encoded by bin89.fa_assembly.RAST.CDS.1575_mRNA and bin89.fa_assembly.RAST.CDS.1575. MetaNetX MNXR100254.
- UDP-N-acetylglucosamine + MurAc(oyl-L-Ala-D-gamma-Glu-L-Lys-D-Ala-D-Ala)-diphospho- undecaprenol <-> UDP + Undecaprenyl-diphospho-N-acetylmuramoyl-(N-acetylglucosamine)-L-alanyl-gamma-D-glutamyl-L-lysyl-D-alanyl-D-alanine in the cytosol. UDP-N-acetyl-D-glucosamine:N-acetyl-alpha-D-muramyl(oyl-L-Ala-gamma-D-Glu-L-Lys-D-Ala-D-Ala)-diphosphoundecaprenol 4-beta-N-acetylglucosaminlytransferase (EC 2.4.1.227), encoded by bin89.fa_assembly.RAST.CDS.3181_mRNA and bin89.fa_assembly.RAST.CDS.3181 and bin89.fa_assembly.RAST.CDS.635 and bin89.fa_assembly.RAST.CDS.635_mRNA. Rhea 23195; KEGG R05662; MetaNetX MNXR105036.
- ATP + NH3 + Undecaprenyl-diphospho-N-acetylmuramoyl-(N-acetylglucosamine)-L-alanyl-gamma-D-glutamyl-L-lysyl-D-alanyl-D-alanine -> ADP + Phosphate + H+ + Undecaprenyl-diphospho-N-acetylmuramoyl-(N-acetylglucosamine)-L-alanyl-D-isoglutaminyl-L-lysyl-D-alanyl-D-alanine in the cytosol. Undecaprenyl-diphospho-N-acetylmuramoyl-(N-acetylglucosamine)-L-alanyl-gamma-D-glutamyl-L-lysyl-D-alanyl-D-alanine:ammonia ligase (ADP-forming) (EC 6.3.5.-), encoded by bin89.fa_assembly.RAST.CDS.1575_mRNA and bin89.fa_assembly.RAST.CDS.1575. KEGG R05030; MetaNetX MNXR100253.
- H2O + Bactoprenyl diphosphate -> Phosphate + 2 H+ + Undecaprenylphosphate in the cytosol. Undecaprenyl-diphosphate phosphohydrolase (EC 3.6.1.27), encoded by bin89.fa_assembly.RAST.CDS.2457 and bin89.fa_assembly.RAST.CDS.1662 and bin89.fa_assembly.RAST.CDS.2457_mRNA and bin89.fa_assembly.RAST.CDS.1662_mRNA. Rhea 28097, 28095; KEGG R05627; MetaNetX MNXR109723, MNXR134586.